Biosynthesis of cofactors - Salmonella enterica subsp. enterica serovar Cubana (part 2 of 2)
KEGG pathway seec01240
Organism: Salmonella enterica subsp. enterica serovar Cubana (Prokaryotes > Bacteria > Enterobacteria > Salmonella)
The steps and any description are KEGG's general ones. This genome's genes are matched to them by orthology.

Pyridoxal phosphate biosynthesis, erythrose-4P => pyridoxal-P (module M00124, complete in this genome):
(3) 2-Oxo-3-hydroxy-4-phosphobutanoate <=> O-Phospho-4-hydroxy-L-threonine. O-Phospho-4-hydroxy-L-threonine + 2-Oxoglutarate <=> 2-Oxo-3-hydroxy-4-phosphobutanoate + L-Glutamate (R05085, EC 2.6.1.52). Catalysed by phosphoserine aminotransferase: CFSAN002050_11230.
(4) O-Phospho-4-hydroxy-L-threonine => 2-Amino-3-oxo-4-phosphonooxybutyrate. O-Phospho-4-hydroxy-L-threonine + NAD+ <=> 2-Amino-3-oxo-4-phosphonooxybutyrate + NADH + H+ (R05681, EC 1.1.1.262). Catalysed by 4-hydroxythreonine-4-phosphate dehydrogenase: pdxA (CFSAN002050_06905).
(5) 2-Amino-3-oxo-4-phosphonooxybutyrate => 3-Amino-2-oxopropyl phosphate. 2-Amino-3-oxo-4-phosphonooxybutyrate <=> 3-Amino-2-oxopropyl phosphate + CO2 (R07406, EC 1.1.1.262). Catalysed by 4-hydroxythreonine-4-phosphate dehydrogenase: pdxA.
(6) 3-Amino-2-oxopropyl phosphate => Pyridoxine phosphate. 3-Amino-2-oxopropyl phosphate + 1-Deoxy-D-xylulose 5-phosphate <=> Pyridoxine phosphate + Orthophosphate + 2 H2O (R05838, EC 2.6.99.2). Catalysed by pyridoxine 5-phosphate synthase: CFSAN002050_19835.
(7) Pyridoxine phosphate => Pyridoxal phosphate. Pyridoxine phosphate + Oxygen <=> Hydrogen peroxide + Pyridoxal phosphate (R00278, EC 1.4.3.5). Catalysed by pyridoxamine 5'-phosphate oxidase: CFSAN002050_13635.

De novo pyrimidine biosynthesis, glutamine (+ PRPP) => UMP (module M00051, complete in this genome):
(1) L-Glutamine => Carbamoyl phosphate. 2 ATP + L-Glutamine + HCO3- + H2O <=> 2 ADP + Orthophosphate + L-Glutamate + Carbamoyl phosphate (R00575, EC 6.3.5.5). Catalysed by carbamoyl-phosphate synthase large subunit: carB (CFSAN002050_06785); carbamoyl-phosphate synthase small subunit: CFSAN002050_06780.
(2) Carbamoyl phosphate => N-Carbamoyl-L-aspartate. Carbamoyl phosphate + L-Aspartate <=> Orthophosphate + N-Carbamoyl-L-aspartate (R01397, EC 2.1.3.2). Catalysed by aspartate carbamoyltransferase catalytic subunit: CFSAN002050_05720; aspartate carbamoyltransferase regulatory subunit: CFSAN002050_05715.
(3) N-Carbamoyl-L-aspartate => (S)-Dihydroorotate. (S)-Dihydroorotate + H2O <=> N-Carbamoyl-L-aspartate (R01993, EC 3.5.2.3). Catalysed by dihydroorotase: CFSAN002050_05630, CFSAN002050_12205.
(4) (S)-Dihydroorotate => Orotate. (S)-Dihydroorotate + Quinone <=> Orotate + Hydroquinone (R01868, EC 1.3.5.2). Catalysed by dihydroorotate dehydrogenase: CFSAN002050_11685.
(5) Orotate + 5-Phospho-alpha-D-ribose 1-diphosphate => Orotidine 5'-phosphate. Orotidine 5'-phosphate + Diphosphate <=> Orotate + 5-Phospho-alpha-D-ribose 1-diphosphate (R01870, EC 2.4.2.10). Catalysed by orotate phosphoribosyltransferase: pyrE (CFSAN002050_01585).
(6) Orotidine 5'-phosphate => UMP. Orotidine 5'-phosphate <=> UMP + CO2 (R00965, EC 4.1.1.23). Catalysed by orotidine-5'-phosphate decarboxylase: CFSAN002050_14995.

Pyrimidine ribonucleotide biosynthesis, UMP => UDP/UTP,CDP/CTP (module M00052, complete in this genome):
(1) UMP <=> UDP. ATP + UMP <=> ADP + UDP (R00158, EC 2.7.4.22). Catalysed by uridylate kinase: CFSAN002050_07630.
(2) UDP <=> UTP. ATP + UDP <=> ADP + UTP (R00156, EC 2.7.4.6). Catalysed by nucleoside-diphosphate kinase: CFSAN002050_19580.
(3) UTP => CTP. ATP + UTP + Ammonia <=> ADP + Orthophosphate + CTP (R00571, EC 6.3.4.2). Catalysed by CTP synthase: pyrG (CFSAN002050_21090). Alternatively: ATP + UTP + L-Glutamine + H2O <=> ADP + Orthophosphate + CTP + L-Glutamate (R00573, EC 6.3.4.2). Catalysed by CTP synthase: pyrG.
(4) CTP <=> CDP. ATP + CDP <=> ADP + CTP (R00570, EC 2.7.4.6). Catalysed by nucleoside-diphosphate kinase: CFSAN002050_19580.

NAD biosynthesis, aspartate => quinolinate => NAD (module M00115, complete in this genome):
(1) L-Aspartate => Iminoaspartate. L-Aspartate + Oxygen <=> Iminoaspartate + Hydrogen peroxide (R00481, EC 1.4.3.16). Catalysed by L-aspartate oxidase: CFSAN002050_19885.
(2) Iminoaspartate => Quinolinate. Quinolinate + 2 H2O + Orthophosphate <=> Iminoaspartate + Glycerone phosphate (R04292, EC 2.5.1.72). Catalysed by quinolinate synthase: CFSAN002050_10335.
(3) Quinolinate => Nicotinate D-ribonucleotide. Nicotinate D-ribonucleotide + Diphosphate + CO2 <=> Quinolinate + 5-Phospho-alpha-D-ribose 1-diphosphate (R03348, EC 2.4.2.19). Catalysed by nicotinate-nucleotide pyrophosphorylase (carboxylating): CFSAN002050_07180.
(4) Nicotinate D-ribonucleotide => Deamino-NAD+. ATP + Nicotinate D-ribonucleotide <=> Diphosphate + Deamino-NAD+ (R03005, EC 2.7.7.18). Catalysed by nicotinate-nucleotide adenylyltransferase: CFSAN002050_09840.
(5) Deamino-NAD+ => NAD+. ATP + Deamino-NAD+ + Ammonia <=> AMP + Diphosphate + NAD+ (R00189, EC 6.3.1.5). Catalysed by NAD+ synthase: nadE (CFSAN002050_12950).

Pantothenate biosynthesis, valine/L-aspartate => pantothenate (module M00119, complete in this genome):
(1) L-Valine <=> 3-Methyl-2-oxobutanoic acid. L-Valine + 2-Oxoglutarate <=> 3-Methyl-2-oxobutanoic acid + L-Glutamate (R01214, EC 2.6.1.42). Catalysed by branched-chain amino acid aminotransferase: CFSAN002050_02390.
(2) 3-Methyl-2-oxobutanoic acid => 2-Dehydropantoate. 5,10-Methylenetetrahydrofolate + 3-Methyl-2-oxobutanoic acid + H2O <=> Tetrahydrofolate + 2-Dehydropantoate (R01226, EC 2.1.2.11). Catalysed by 3-methyl-2-oxobutanoate hydroxymethyltransferase: panB (CFSAN002050_07440).
(3) 2-Dehydropantoate => (R)-Pantoate. (R)-Pantoate + NADP+ <=> 2-Dehydropantoate + NADPH + H+ (R02472, EC 1.1.1.169). Catalysed by 2-dehydropantoate 2-reductase: CFSAN002050_08775, CFSAN002050_19810.
(4) New starting compound: L-Aspartate => beta-Alanine. L-Aspartate <=> beta-Alanine + CO2 (R00489, EC 4.1.1.11). Catalysed by aspartate 1-decarboxylase: CFSAN002050_07430.
(5) (R)-Pantoate + beta-Alanine => Pantothenate. ATP + (R)-Pantoate + beta-Alanine <=> AMP + Diphosphate + Pantothenate (R02473, EC 6.3.2.1). Catalysed by pantoate--beta-alanine ligase: panC (CFSAN002050_07435).

Coenzyme A biosynthesis, pantothenate => CoA (module M00120, complete in this genome):
(1) Pantothenate => D-4'-Phosphopantothenate. ATP + Pantothenate <=> ADP + D-4'-Phosphopantothenate (R03018, EC 2.7.1.33). Catalysed by type I pantothenate kinase: CFSAN002050_03530.
(2) D-4'-Phosphopantothenate => (R)-4'-Phosphopantothenoyl-L-cysteine. CTP + D-4'-Phosphopantothenate + L-Cysteine <=> CMP + Diphosphate + (R)-4'-Phosphopantothenoyl-L-cysteine (R04231, EC 6.3.2.5). Catalysed by phosphopantothenoylcysteine decarboxylase / phosphopantothenate---cysteine ligase: CFSAN002050_01570.
(3) (R)-4'-Phosphopantothenoyl-L-cysteine => Pantetheine 4'-phosphate. (R)-4'-Phosphopantothenoyl-L-cysteine <=> Pantetheine 4'-phosphate + CO2 (R03269, EC 4.1.1.36). Catalysed by phosphopantothenoylcysteine decarboxylase / phosphopantothenate---cysteine ligase: CFSAN002050_01570.
(4) Pantetheine 4'-phosphate => Dephospho-CoA. ATP + Pantetheine 4'-phosphate <=> Diphosphate + Dephospho-CoA (R03035, EC 2.7.7.3). Catalysed by pantetheine-phosphate adenylyltransferase: coaD (CFSAN002050_01545).
(5) Dephospho-CoA => CoA. ATP + Dephospho-CoA <=> ADP + CoA (R00130, EC 2.7.1.24). Catalysed by dephospho-CoA kinase: coaE (CFSAN002050_07155).

Biotin biosynthesis, pimeloyl-ACP/CoA => biotin (module M00123, complete in this genome):
(1) Pimeloyl-[acyl-carrier protein] => 8-Amino-7-oxononanoate. Pimeloyl-[acyl-carrier protein] + L-Alanine <=> 8-Amino-7-oxononanoate + Acyl-carrier protein + CO2 (R10124, EC 2.3.1.47). Catalysed by 8-amino-7-oxononanoate synthase: CFSAN002050_10530.
(2) New starting compound: Pimeloyl-CoA => 8-Amino-7-oxononanoate. Pimeloyl-CoA + L-Alanine <=> 8-Amino-7-oxononanoate + CoA + CO2 (R03210, EC 2.3.1.47). Catalysed by 8-amino-7-oxononanoate synthase: CFSAN002050_10530.
(3) 8-Amino-7-oxononanoate => 7,8-Diaminononanoate. S-Adenosyl-L-methionine + 8-Amino-7-oxononanoate <=> S-Adenosyl-4-methylthio-2-oxobutanoate + 7,8-Diaminononanoate (R03231, EC 2.6.1.62). Catalysed by adenosylmethionine---8-amino-7-oxononanoate aminotransferase: CFSAN002050_10520.
(4) 7,8-Diaminononanoate => Dethiobiotin. ATP + 7,8-Diaminononanoate + CO2 <=> ADP + Orthophosphate + Dethiobiotin (R03182, EC 6.3.3.3). Catalysed by dethiobiotin synthetase: bioD (CFSAN002050_10540), CFSAN002050_13850.
(5) Dethiobiotin => Biotin. Dethiobiotin + Sulfur donor + 2 S-Adenosyl-L-methionine + 2 e- + 2 H+ <=> Biotin + 2 L-Methionine + 2 5'-Deoxyadenosine (R01078, EC 2.8.1.6). Catalysed by biotin synthase: CFSAN002050_10525.

Molybdenum cofactor biosynthesis, GTP => molybdenum cofactor (module M00880, complete in this genome):
(1) GTP => (8S)-3',8-Cyclo-7,8-dihydroguanosine 5'-triphosphate. GTP + S-Adenosyl-L-methionine + Reduced acceptor <=> (8S)-3',8-Cyclo-7,8-dihydroguanosine 5'-triphosphate + 5'-Deoxyadenosine + L-Methionine + Acceptor (R09394, EC 4.1.99.22). Catalysed by GTP 3',8-cyclase: moaA (CFSAN002050_10560).
(2) (8S)-3',8-Cyclo-7,8-dihydroguanosine 5'-triphosphate => Precursor Z. (8S)-3',8-Cyclo-7,8-dihydroguanosine 5'-triphosphate + H2O <=> Precursor Z + Diphosphate (R11372, EC 4.6.1.17). Catalysed by cyclic pyranopterin monophosphate synthase: moaC (CFSAN002050_10570).
(3) Precursor Z => Molybdopterin. Precursor Z + 2 Thiocarboxy-[sulfur-carrier protein] <=> Molybdopterin + 2 Sulfur-carrier protein (R09395, EC 2.8.1.12). Catalysed by molybdopterin synthase catalytic subunit: moaE (CFSAN002050_10580).
(4) Molybdopterin => Adenylated molybdopterin. ATP + Molybdopterin <=> Diphosphate + Adenylated molybdopterin (R09726, EC 2.7.7.75). Catalysed by molybdopterin adenylyltransferase: CFSAN002050_10565; molybdopterin adenylyltransferase: mogA (CFSAN002050_06515).
(5) Adenylated molybdopterin => Molybdoenzyme molybdenum cofactor. Adenylated molybdopterin + Molybdate <=> Molybdoenzyme molybdenum cofactor + AMP + H2O (R09735, EC 2.10.1.1). Catalysed by molybdopterin molybdotransferase: CFSAN002050_10815.

Adenine ribonucleotide biosynthesis, IMP => ADP,ATP (module M00049, complete in this genome):
(1) IMP => N6-(1,2-Dicarboxyethyl)-AMP. GTP + IMP + L-Aspartate <=> GDP + Orthophosphate + N6-(1,2-Dicarboxyethyl)-AMP (R01135, EC 6.3.4.4). Catalysed by adenylosuccinate synthase: CFSAN002050_05240.
(2) N6-(1,2-Dicarboxyethyl)-AMP => AMP. N6-(1,2-Dicarboxyethyl)-AMP <=> Fumarate + AMP (R01083, EC 4.3.2.2). Catalysed by adenylosuccinate lyase: CFSAN002050_12550.
(3) AMP => ADP. ATP + AMP <=> 2 ADP (R00127, EC 2.7.4.3). Catalysed by adenylate kinase: adk (CFSAN002050_09045).
(4) ADP => ATP. ATP + NDP <=> ADP + Nucleoside triphosphate (R00331, EC 2.7.4.6). Catalysed by nucleoside-diphosphate kinase: CFSAN002050_19580.

Lipoic acid biosynthesis, plants and bacteria, octanoyl-ACP => dihydrolipoyl-E2/H (module M00881, complete in this genome):
(1) Octanoyl-[acp] => [Lipoyl-carrier protein E2]-N6-octanoyl-L-lysine. Octanoyl-[acp] + Lipoyl-carrier protein E2 <=> [Lipoyl-carrier protein E2]-N6-octanoyl-L-lysine + Acyl-carrier protein (R12427, EC 2.3.1.181). Catalysed by lipoyl(octanoyl) transferase: CFSAN002050_09785.
(2) [Lipoyl-carrier protein E2]-N6-octanoyl-L-lysine => Enzyme N6-(dihydrolipoyl)lysine. [Lipoyl-carrier protein E2]-N6-octanoyl-L-lysine + [Fe-S] cluster scaffold protein carrying a [4Fe-4S]2+ cluster + 2 S-Adenosyl-L-methionine + 2 Reduced [2Fe-2S] ferredoxin + 8 H+ <=> Enzyme N6-(dihydrolipoyl)lysine + [Fe-S] cluster scaffold protein + 2 Hydrogen sulfide + 4 Fe2+ + 2 L-Methionine + 2 5'-Deoxyadenosine + 2 Oxidized [2Fe-2S] ferredoxin (R12423, EC 2.8.1.8). Catalysed by lipoyl synthase: CFSAN002050_09775.
(3) From the substrate of step 1: Octanoyl-[acp] => [Glycine cleavage system H]-N6-octanoyl-L-lysine. Octanoyl-[acp] + Glycine cleavage system H <=> [Glycine cleavage system H]-N6-octanoyl-L-lysine + Acyl-carrier protein (R12428, EC 2.3.1.181). Catalysed by lipoyl(octanoyl) transferase: CFSAN002050_09785.
(4) [Glycine cleavage system H]-N6-octanoyl-L-lysine => Dihydrolipoylprotein. [Glycine cleavage system H]-N6-octanoyl-L-lysine + [Fe-S] cluster scaffold protein carrying a [4Fe-4S]2+ cluster + 2 S-Adenosyl-L-methionine + 2 Reduced [2Fe-2S] ferredoxin + 8 H+ <=> Dihydrolipoylprotein + [Fe-S] cluster scaffold protein + 2 Hydrogen sulfide + 4 Fe2+ + 2 L-Methionine + 2 5'-Deoxyadenosine + 2 Oxidized [2Fe-2S] ferredoxin (R12424, EC 2.8.1.8). Catalysed by lipoyl synthase: CFSAN002050_09775.

Glutathione biosynthesis, glutamate => glutathione (module M00118, complete in this genome):
(1) L-Glutamate => gamma-L-Glutamyl-L-cysteine. ATP + L-Glutamate + L-Cysteine <=> ADP + Orthophosphate + gamma-L-Glutamyl-L-cysteine (R00894, EC 6.3.2.2). Catalysed by glutamate---cysteine ligase: CFSAN002050_20385.
(2) gamma-L-Glutamyl-L-cysteine => Glutathione. ATP + gamma-L-Glutamyl-L-cysteine + Glycine <=> ADP + Orthophosphate + Glutathione (R00497, EC 6.3.2.3). Catalysed by glutathione synthase: CFSAN002050_21830.

Cobalamin biosynthesis, anaerobic, uroporphyrinogen III => sirohydrochlorin => cobyrinate a,c-diamide (module M00924, partly present):
(1) Uroporphyrinogen III => Precorrin 2. Reaction R03194 (cysG, CFSAN002050_02565), as in step 6 of module M00846.
(2) Precorrin 2 => Sirohydrochlorin. Reaction R03947 (cysG), as in step 7 of module M00846.
(3) Sirohydrochlorin => Cobalt-sirohydrochlorin. Sirohydrochlorin + Cobalt ion <=> Cobalt-sirohydrochlorin + 2 H+ (R05807, EC 4.99.1.3). Catalysed by sirohydrochlorin cobaltochelatase: CFSAN002050_17085.
(4) Cobalt-sirohydrochlorin => Cobalt-factor III. Cobalt-sirohydrochlorin + S-Adenosyl-L-methionine <=> Cobalt-factor III + S-Adenosyl-L-homocysteine (R05808, EC 2.1.1.151). Catalysed by precorrin-2/cobalt-factor-2 C20-methyltransferase: CFSAN002050_17080.
(5) Cobalt-factor III => Cobalt-precorrin 4. S-Adenosyl-L-methionine + Cobalt-factor III + Reduced acceptor <=> S-Adenosyl-L-homocysteine + Cobalt-precorrin 4 + Acceptor (R11580, EC 2.1.1.272). Catalysed by precorrin-3B C17-methyltransferase / cobalt-factor III methyltransferase: cbiH (CFSAN002050_17095).
(6) Cobalt-precorrin 4 => Cobalt-precorrin 5A. Cobalt-precorrin 4 + S-Adenosyl-L-methionine <=> Cobalt-precorrin 5A + S-Adenosyl-L-homocysteine (R05810, EC 2.1.1.271). Catalysed by precorrin-4/cobalt-precorrin-4 C11-methyltransferase: cbiF (CFSAN002050_17105).
(7) Cobalt-precorrin 5A => Cobalt-precorrin 5B. Cobalt-precorrin 5A + H2O <=> Cobalt-precorrin 5B + Acetaldehyde (R07772, EC 3.7.1.12). Catalysed by cobalt-precorrin 5A hydrolase: CFSAN002050_17100.
(8) Cobalt-precorrin 5B => Cobalt-precorrin 6. Cobalt-precorrin 5B + S-Adenosyl-L-methionine <=> Cobalt-precorrin 6 + S-Adenosyl-L-homocysteine (R07773, EC 2.1.1.195). Catalysed by cobalt-precorrin-5B (C1)-methyltransferase: cbiD (CFSAN002050_17120).
(9) Cobalt-precorrin 6 => Cobalt-dihydro-precorrin 6. Cobalt-precorrin 6 + NADH + H+ <=> Cobalt-dihydro-precorrin 6 + NAD+ (R05812, EC 1.3.1.106). Catalysed by precorrin-6A/cobalt-precorrin-6A reductase: CFSAN002050_17090.
(10) Cobalt-dihydro-precorrin 6 => Cobalt-precorrin 7. Cobalt-dihydro-precorrin 6 + S-Adenosyl-L-methionine <=> Cobalt-precorrin 7 + S-Adenosyl-L-homocysteine + CO2 (R07774, EC 2.1.1.196). Catalysed by cobalt-precorrin-6B (C15)-methyltransferase: CFSAN002050_17110.
(11) Cobalt-precorrin 7 => Cobalt-precorrin 8. Cobalt-precorrin 7 + S-Adenosyl-L-methionine <=> Cobalt-precorrin 8 + S-Adenosyl-L-homocysteine (R07775, EC 2.1.1.289). Catalysed by cobalt-precorrin-7 (C5)-methyltransferase: CFSAN002050_17115.
(12) Cobalt-precorrin 8 <=> Cobyrinate (R05814, EC 5.4.99.60). Catalysed by precorrin-8X/cobalt-precorrin-8 methylmutase: cbiC (CFSAN002050_17125).
(13) Cobyrinate => Cob(II)yrinate a,c diamide. Cobyrinate + 2 L-Glutamine + 2 ATP + 2 H2O <=> Cob(II)yrinate a,c diamide + 2 L-Glutamate + 2 ADP + 2 Orthophosphate (R05815, EC 6.3.5.11). Catalysed by cobyrinic acid a,c-diamide synthase: CFSAN002050_17135.

Cobalamin biosynthesis, aerobic, uroporphyrinogen III => precorrin 2 => cobyrinate a,c-diamide (module M00925, partly present):
(1) Uroporphyrinogen III => Precorrin 2. Reaction R03194 (cysG, CFSAN002050_02565), as in step 6 of module M00846.
(2) Precorrin 2 => Precorrin 3A. S-Adenosyl-L-methionine + Precorrin 2 <=> S-Adenosyl-L-homocysteine + Precorrin 3A + H+ (R03948, EC 2.1.1.130). Catalysed by precorrin-2/cobalt-factor-2 C20-methyltransferase: CFSAN002050_17080.
(3) Precorrin 3A => Precorrin 3B. Reaction R05217. No gene is listed for this step.
(4) Precorrin 3B => Precorrin 4. S-Adenosyl-L-methionine + Precorrin 3B <=> S-Adenosyl-L-homocysteine + Precorrin 4 (R05180, EC 2.1.1.131). Catalysed by precorrin-3B C17-methyltransferase / cobalt-factor III methyltransferase: cbiH.
(5) Precorrin 4 => Precorrin 5. S-Adenosyl-L-methionine + Precorrin 4 <=> S-Adenosyl-L-homocysteine + Precorrin 5 (R05181, EC 2.1.1.133). Catalysed by precorrin-4/cobalt-precorrin-4 C11-methyltransferase: cbiF.
(6) Precorrin 5 => Precorrin 6X. Reaction R05219. No gene is listed for this step.
(7) Precorrin 6X => Precorrin 6Y. Precorrin 6Y + NADP+ <=> Precorrin 6X + NADPH + H+ (R05150, EC 1.3.1.54). Catalysed by precorrin-6A/cobalt-precorrin-6A reductase: CFSAN002050_17090.
(8) Precorrin 6Y => Precorrin 8X. Reaction R05149. No gene is listed for this step.
(9) Precorrin 8X <=> Hydrogenobyrinate (R05177, EC 5.4.99.61). Catalysed by precorrin-8X/cobalt-precorrin-8 methylmutase: cbiC.
(10) Hydrogenobyrinate => Hydrogenobyrinate a,c diamide. Hydrogenobyrinate + 2 L-Glutamine + 2 ATP + 2 H2O <=> Hydrogenobyrinate a,c diamide + 2 Orthophosphate + 2 L-Glutamate + 2 ADP (R05224, EC 6.3.5.9). Catalysed by cobyrinic acid a,c-diamide synthase: CFSAN002050_17135.
(11) Hydrogenobyrinate a,c diamide => Cob(II)yrinate a,c diamide. Hydrogenobyrinate a,c diamide + Cobalt ion + ATP + H2O <=> Cob(II)yrinate a,c diamide + Orthophosphate + ADP + H+ (R05227, EC 6.6.1.2). Catalysed by cobaltochelatase CobS: CFSAN002050_00045.

C1-unit interconversion, prokaryotes (module M00140, partly present):
(1) Tetrahydrofolate => 5,10-Methylenetetrahydrofolate. 5,10-Methylenetetrahydrofolate + Glycine + H2O <=> Tetrahydrofolate + L-Serine (R00945, EC 2.1.2.1). Catalysed by glycine hydroxymethyltransferase: glyA (CFSAN002050_19725).
(2) 5,10-Methylenetetrahydrofolate <=> 5,10-Methenyltetrahydrofolate. 5,10-Methylenetetrahydrofolate + NADP+ <=> 5,10-Methenyltetrahydrofolate + NADPH (R01220, EC 1.5.1.5). Catalysed by methylenetetrahydrofolate dehydrogenase (NADP+) / methenyltetrahydrofolate cyclohydrolase: CFSAN002050_09320.
(3) 5,10-Methenyltetrahydrofolate <=> 10-Formyltetrahydrofolate. 5,10-Methenyltetrahydrofolate + H2O <=> 10-Formyltetrahydrofolate + H+ (R01655, EC 3.5.4.9). Catalysed by methylenetetrahydrofolate dehydrogenase (NADP+) / methenyltetrahydrofolate cyclohydrolase: CFSAN002050_09320.
(4) 10-Formyltetrahydrofolate => Tetrahydrofolate. Reaction R00943. No gene is listed for this step.

Further reactions:
Coproporphyrin III => Fe-coproporphyrin III. Fe-coproporphyrin III + 2 H+ <=> Coproporphyrin III + Fe2+ (R11329, EC 4.99.1.9). Catalysed by protoporphyrin/coproporphyrin ferrochelatase: CFSAN002050_09050.
D-Fructose 6-phosphate => D-Mannose 6-phosphate. D-Mannose 6-phosphate <=> D-Fructose 6-phosphate (R00772, EC 5.3.1.8). Catalysed by mannose-6-phosphate isomerase: CFSAN002050_13730.
D-Glucose 1-phosphate => UDP-glucose. UTP + D-Glucose 1-phosphate <=> Diphosphate + UDP-glucose (R00289, EC 2.7.7.9). Catalysed by UTP--glucose-1-phosphate uridylyltransferase: CFSAN002050_15225, CFSAN002050_17425.
UDP-glucose => UDP-glucuronate. UDP-glucose + H2O + 2 NAD+ <=> UDP-glucuronate + 2 NADH + 2 H+ (R00286, EC 1.1.1.22). Catalysed by UDPglucose 6-dehydrogenase: CFSAN002050_17360.
8-Amino-7-(carboxyamino)nonanoate => Dethiobiotin. 8-Amino-7-(carboxyamino)nonanoate + ATP <=> Dethiobiotin + ADP + Orthophosphate (R12934, EC 6.3.3.3). Catalysed by dethiobiotin synthetase: bioD, CFSAN002050_13850.
Chorismate => 4-Amino-4-deoxychorismate. Chorismate + L-Glutamine <=> 4-Amino-4-deoxychorismate + L-Glutamate (R01716, EC 2.6.1.85). Catalysed by para-aminobenzoate synthetase component II: CFSAN002050_24310; para-aminobenzoate synthetase component I: pabB (CFSAN002050_15600).
4-Amino-4-deoxychorismate => 4-Aminobenzoate. 4-Amino-4-deoxychorismate <=> 4-Aminobenzoate + Pyruvate (R05553, EC 4.1.3.38). Catalysed by 4-amino-4-deoxychorismate lyase: CFSAN002050_12380.
Phylloquinone => Phylloquinol. Phylloquinone + NADH + H+ <=> Phylloquinol + NAD+ (R03816, EC 1.6.5.2). Catalysed by NAD(P)H dehydrogenase (quinone): CFSAN002050_11985; NAD(P)H dehydrogenase (quinone): CFSAN002050_05410.
Heme => Heme O. Heme + H2O + trans,trans-Farnesyl diphosphate <=> Heme O + Diphosphate (R07411, EC 2.5.1.141). Catalysed by heme o synthase: CFSAN002050_08805.
GTP => 7,8-Dihydroneopterin 3'-triphosphate. GTP + H2O <=> 7,8-Dihydroneopterin 3'-triphosphate + Formate (R00424, EC 3.5.4.16). Catalysed by GTP cyclohydrolase IA: CFSAN002050_17970.
7,8-Dihydroneopterin 3'-triphosphate => 6-Pyruvoyltetrahydropterin. 7,8-Dihydroneopterin 3'-triphosphate <=> 6-Pyruvoyltetrahydropterin + Triphosphate (R04286, EC 4.2.3.12). Catalysed by 6-pyruvoyltetrahydropterin/6-carboxytetrahydropterin synthase: CFSAN002050_21070.
4-Methyl-5-(2-phosphooxyethyl)thiazole + 4-Amino-5-hydroxymethyl-2-methylpyrimidine diphosphate => Thiamin monophosphate. 4-Amino-5-hydroxymethyl-2-methylpyrimidine diphosphate + 4-Methyl-5-(2-phosphooxyethyl)thiazole <=> Diphosphate + Thiamin monophosphate (R03223, EC 2.5.1.3). Catalysed by thiamine-phosphate pyrophosphorylase: CFSAN002050_03630.
Menaquinone => Menaquinol. Menaquinone + H+ + NADH <=> Menaquinol + NAD+ (R02964, EC 1.6.5.2). Catalysed by NAD(P)H dehydrogenase (quinone): CFSAN002050_11985; NAD(P)H dehydrogenase (quinone): CFSAN002050_05410.
NAD+ => NADP+. ATP + NAD+ <=> ADP + NADP+ (R00104, EC 2.7.1.23). Catalysed by NAD+ kinase: ppnK (CFSAN002050_20080).
6-Hydroxymethyl-7,8-dihydropterin diphosphate => N-[(7,8-Dihydropterin-6-yl)methyl]-4-(beta-D-ribofuranosyl)aniline 5'-phosphate. 6-Hydroxymethyl-7,8-dihydropterin diphosphate + 4-(beta-D-Ribofuranosyl)aniline 5'-phosphate <=> N-[(7,8-Dihydropterin-6-yl)methyl]-4-(beta-D-ribofuranosyl)aniline 5'-phosphate + Diphosphate (R10339, EC 2.5.1.105). Catalysed by 7,8-dihydropterin-6-yl-methyl-4-(beta-D-ribofuranosyl)aminobenzene 5'-phosphate synthase: CFSAN002050_21075.
Dihydrofolate <=> Folate. Dihydrofolate + NAD+ <=> Folate + NADH + H+ (R02235, EC 1.5.1.3). Catalysed by dihydrofolate reductase: folA.
Folate => Tetrahydrofolate. Tetrahydrofolate + 2 NAD+ <=> Folate + 2 NADH + 2 H+ (R00937, EC 1.5.1.3). Catalysed by dihydrofolate reductase: folA.
Tetrahydrofolate <=> THF-L-glutamate. ATP + Tetrahydrofolate + L-Glutamate <=> ADP + Orthophosphate + THF-L-glutamate (R00942, EC 6.3.2.17). Catalysed by dihydrofolate synthase / folylpolyglutamate synthase: CFSAN002050_18760.
Folate => Tetrahydrofolate. Tetrahydrofolate + 2 NADP+ <=> Folate + 2 NADPH + 2 H+ (R00940, EC 1.5.1.3). Catalysed by dihydrofolate reductase: folA.
Dihydrofolate <=> Folate. Dihydrofolate + NADP+ <=> Folate + NADPH + H+ (R02236, EC 1.5.1.3). Catalysed by dihydrofolate reductase: folA.
4-Amino-5-hydroxymethyl-2-methylpyrimidine => 4-Amino-2-methyl-5-(phosphooxymethyl)pyrimidine. ATP + 4-Amino-5-hydroxymethyl-2-methylpyrimidine <=> ADP + 4-Amino-2-methyl-5-(phosphooxymethyl)pyrimidine (R03471, EC 2.7.1.49). Catalysed by hydroxymethylpyrimidine/phosphomethylpyrimidine kinase: CFSAN002050_17725.
5-(2-Hydroxyethyl)-4-methylthiazole => 4-Methyl-5-(2-phosphooxyethyl)thiazole. ATP + 5-(2-Hydroxyethyl)-4-methylthiazole <=> ADP + 4-Methyl-5-(2-phosphooxyethyl)thiazole (R04448, EC 2.7.1.50). Catalysed by hydroxyethylthiazole kinase: CFSAN002050_17730.
Enzyme N6-(dihydrolipoyl)lysine <=> Enzyme N6-(lipoyl)lysine. Enzyme N6-(dihydrolipoyl)lysine + NAD+ <=> Enzyme N6-(lipoyl)lysine + NADH + H+ (R07618, EC 1.8.1.4). Catalysed by dihydrolipoyl dehydrogenase: CFSAN002050_07225.
Pyridoxal <=> Pyridoxal phosphate. ATP + Pyridoxal <=> ADP + Pyridoxal phosphate (R00174, EC 2.7.1.35). Catalysed by pyridoxine kinase: CFSAN002050_13645, pdxK (CFSAN002050_19120).
L-Methionine => S-Adenosyl-L-methionine. Orthophosphate + Diphosphate + S-Adenosyl-L-methionine <=> ATP + L-Methionine + H2O (R00177, EC 2.5.1.6). Catalysed by S-adenosylmethionine synthetase: CFSAN002050_21805.
Nicotinamide => Nicotinate. Nicotinamide + H2O <=> Nicotinate + Ammonia (R01268, EC 3.5.1.19). Catalysed by nicotinamidase/pyrazinamidase: CFSAN002050_12865.
Nicotinate => Nicotinate D-ribonucleotide. Nicotinate D-ribonucleotide + Diphosphate + ADP + Orthophosphate <=> Nicotinate + 5-Phospho-alpha-D-ribose 1-diphosphate + ATP + H2O + H+ (R01724, EC 6.3.4.21). Catalysed by nicotinate phosphoribosyltransferase: CFSAN002050_11365.
Cob(I)alamin => Cobamide coenzyme. ATP + Cob(I)alamin <=> Triphosphate + Cobamide coenzyme (R01492, EC 2.5.1.154, 2.5.1.17). Catalysed by ethanolamine utilization cobalamin adenosyltransferase: CFSAN002050_19285; cob(I)alamin adenosyltransferase: CFSAN002050_15060.
Pyridoxine <=> Pyridoxine phosphate. ATP + Pyridoxine <=> ADP + Pyridoxine phosphate (R01909, EC 2.7.1.35). Catalysed by pyridoxine kinase: CFSAN002050_13645, pdxK.
L-Cysteine => [Enzyme]-S-sulfanylcysteine. [Enzyme]-cysteine + L-Cysteine <=> [Enzyme]-S-sulfanylcysteine + L-Alanine (R07460, EC 2.8.1.7). Catalysed by cysteine desulfurase: CFSAN002050_19665.
Octanoic acid => [Lipoyl-carrier protein E2]-N6-octanoyl-L-lysine. ATP + Octanoic acid + Lipoyl-carrier protein E2 <=> [Lipoyl-carrier protein E2]-N6-octanoyl-L-lysine + AMP + Diphosphate (R12429, EC 6.3.1.20). Catalysed by lipoate---protein ligase: lplA (CFSAN002050_06365).
7,8-Dihydrobiopterin => Tetrahydrobiopterin. Tetrahydrobiopterin + NADP+ <=> 7,8-Dihydrobiopterin + NADPH + H+ (R11765, EC 1.5.1.3). Catalysed by dihydrofolate reductase: folA.
THF-polyglutamate <=> THF-polyglutamate. ATP + THF-polyglutamate(n) + L-Glutamate <=> ADP + Orthophosphate + THF-polyglutamate(n+1) (R04241, EC 6.3.2.17). Catalysed by dihydrofolate synthase / folylpolyglutamate synthase: CFSAN002050_18760.

Other genes on the map:
CFSAN002050_23330: hypothetical protein [K24843]

Modules complete in this genome:
Riboflavin biosynthesis, plants and bacteria, GTP => riboflavin/FMN/FAD (M00125)
Tetrahydrofolate biosynthesis, GTP => THF (M00126)
Thiamine biosynthesis, prokaryotes, AIR (+ DXP/tyrosine) => TMP/TPP (M00127)
Adenine ribonucleotide biosynthesis, IMP => ADP,ATP (M00049)
De novo pyrimidine biosynthesis, glutamine (+ PRPP) => UMP (M00051)
Pyrimidine ribonucleotide biosynthesis, UMP => UDP/UTP,CDP/CTP (M00052)
NAD biosynthesis, aspartate => quinolinate => NAD (M00115)
Menaquinone biosynthesis, chorismate (+ polyprenyl-PP) => menaquinol (M00116)
Ubiquinone biosynthesis, prokaryotes, chorismate (+ polyprenyl-PP) => ubiquinol (M00117)
Glutathione biosynthesis, glutamate => glutathione (M00118)
Pantothenate biosynthesis, valine/L-aspartate => pantothenate (M00119)
Coenzyme A biosynthesis, pantothenate => CoA (M00120)
Heme biosynthesis, plants and bacteria, glutamate => heme (M00121)
Cobalamin biosynthesis, cobyrinate a,c-diamide => cobalamin (M00122)
Biotin biosynthesis, pimeloyl-ACP/CoA => biotin (M00123)
Pyridoxal phosphate biosynthesis, erythrose-4P => pyridoxal-P (M00124)
Pimeloyl-ACP biosynthesis, BioC-BioH pathway, malonyl-ACP => pimeloyl-ACP (M00572)
Siroheme biosynthesis, glutamyl-tRNA => siroheme (M00846)
Lipoic acid biosynthesis, plants and bacteria, octanoyl-ACP => dihydrolipoyl-E2/H (M00881)
Molybdenum cofactor biosynthesis, GTP => molybdenum cofactor (M00880)
Ubiquinone biosynthesis, O2-independent, prokaryotes, chorismate (+ polyprenyl-PP) => ubiquinol (M00989)
